One subsystem of BiGGr 562_61705, a genome-scale metabolic model of Escherichia coli (genome 562.61705): 19 reactions and 24 genes.
The model file names no subsystems; reactions are grouped by the subsystem or pathway that their identifiers have in BiGG, VMH, KEGG or MetaCyc, so a group may be only a fragment of its pathway.

- H2O + N-(3-carboxylatopropionyl)-LL-2,6-diaminopimelate(2-) => (2S,6S)-2,6-diaminopimelic acid dizwitterion + succinate(2-) in the cytosol. succinyl-diaminopimelate desuccinylase (EC 3.5.1.18), encoded by FDFLGJJA_03222. Rhea 22608.
- (2S,6S)-2,6-diaminopimelic acid dizwitterion <=> meso-2,6-diaminopimelic acid dizwitterion in the cytosol. diaminopimelate epimerase (EC 5.1.1.7), encoded by FDFLGJJA_04678. Rhea 15393.
- meso-2,6-diaminopimelic acid dizwitterion + hydron => CO2 + L-lysinium(1+) in the cytosol. diaminopimelate decarboxylase (EC 4.1.1.20), encoded by FDFLGJJA_03641. Rhea 15101.
- L-lysinium(1+) <=> (3S)-3,6-diammoniohexanoate in the cytosol. lysine 2,3-aminomutase (EC 5.4.3.2), encoded by FDFLGJJA_00363. Rhea 19177.
- hydron + L-lysinium(1+) => cadaverine(2+) + CO2 in the cytosol. lysine decarboxylase (EC 4.1.1.18), encoded by FDFLGJJA_00835 or FDFLGJJA_00281. Rhea 22352.
- ATP(4-) + L-homoserine => ADP(3-) + hydron + O-phosphonato-L-homoserine(2-) in the cytosol. homoserine kinase (EC 2.7.1.39), encoded by FDFLGJJA_00652. Rhea 13985.
- L-aspartate(1-) + ATP(4-) <=> 4-phosphonato-L-aspartic acid(2-) + ADP(3-) in the cytosol. aspartate kinase (EC 2.7.2.4), encoded by FDFLGJJA_00651 or FDFLGJJA_00059 or FDFLGJJA_00159. Rhea 23776.
- L-aspartic acid 4-semialdehyde + NADP(3-) + phosphate <=> 4-phosphonato-L-aspartic acid(2-) + hydron + NADPH(4-) in the cytosol. aspartate-semialdehyde dehydrogenase (EC 1.2.1.11), encoded by FDFLGJJA_04292. Rhea 24284.
- (S)-2,3-dihydrodipicolinate(2-) + hydron + NADPH(4-) => NADP(3-) + (S)-2,3,4,5-tetrahydrodipicolinate(2-) in the cytosol. dihydrodipicolinate reductase (NADPH) (EC 1.3.1.26), encoded by FDFLGJJA_00678.
- L-homoserine + NADP(3-) <=> L-aspartic acid 4-semialdehyde + hydron + NADPH(4-) in the cytosol. homoserine dehydrogenase (NADPH) (EC 1.1.1.3), encoded by FDFLGJJA_00059 or FDFLGJJA_00651. Rhea 15761.
- L-aspartic acid 4-semialdehyde + pyruvate => (S)-2,3-dihydrodipicolinate(2-) + 2 H2O + hydron in the cytosol. dihydrodipicolinate synthase, encoded by FDFLGJJA_03230. Rhea 14845.
- L-allothreonine zwitterion + NADP(3-) <=> L-2-amino-3-oxobutanoic acid + hydron + NADPH(4-) in the cytosol. L-allo-threonine dehydrogenase (EC 1.1.1.381), encoded by FDFLGJJA_02278. Rhea 30055.
- L-2-amino-3-oxobutanoic acid + hydron => ammonioacetone + CO2 in the cytosol. L-2-amino-3-oxobutanoate decarboxylation (spontaneous) (EC 1.1.1.381), spontaneous (no gene). Rhea 25653.
- ammonioacetone + hydron + NADH(2-) <=> (2R)-2-hydroxypropylammonium + NAD(1-) in the cytosol. aminopropanol dehydrogenase reversible (EC 1.1.1.75, 2.3.1.37), encoded by FDFLGJJA_00069. Rhea 16517.
- H2O + succinyl-CoA(5-) + (S)-2,3,4,5-tetrahydrodipicolinate(2-) => coenzyme A(4-) + L-2-succinylamino-6-oxoheptanedioate(3-) in the cytosol. tetrahydrodipicolinate succinylase (EC 2.3.1.117), encoded by FDFLGJJA_00814. Rhea 17325.
- 2-oxoglutarate(2-) + N-(3-carboxylatopropionyl)-LL-2,6-diaminopimelate(2-) <=> L-glutamate(1-) + L-2-succinylamino-6-oxoheptanedioate(3-) in the cytosol. succinyldiaminopimelate transaminase (EC 2.6.1.17), encoded by FDFLGJJA_04215 or FDFLGJJA_02474 or FDFLGJJA_03430 or FDFLGJJA_01586. Rhea 11960.
- H2O + O-phosphonato-L-threonine(2-) => phosphate + L-threonine zwitterion in the periplasm. phospho-L-threonine phosphatase (periplasmic) (EC 3.1.3), encoded by FDFLGJJA_00196 or FDFLGJJA_01105. Rhea 30579.
- L-allothreonine zwitterion => acetaldehyde + glycine in the cytosol. L-allo-Threonine Aldolase, encoded by FDFLGJJA_03342 or FDFLGJJA_01552. Rhea 26209.
- L-threonine zwitterion => acetaldehyde + glycine in the cytosol. Threonine aldolase (EC 4.1.2.48, 4.1.2.5), encoded by FDFLGJJA_03342 or FDFLGJJA_01552. Rhea 19625.

Subsystem: Threonine and Lysine Metabolism